One subsystem of 553199.9 (emmamglass/PATHGENN), a genome-scale metabolic model of Cutibacterium acnes SK137: 41 reactions and 54 genes.
The model file names no subsystems; reactions are grouped by the subsystem or pathway that their identifiers have in BiGG, VMH, KEGG or MetaCyc, so a group may be only a fragment of its pathway.
Identifiers like noo:FE634_09205 are KEGG genes, often of other species, which seem to stand in for this genome's matching genes.

1. Ferroxidase, Iron Ii:Oxygen Oxidoreductase, EC 1.16.3.1
   O2 + 4 Fe2+ + 4 H+ <-> 4 fe3 + 2 H2O  (cytosol)
   Genes: noo:FE634_09205

2. ATP:cobinamide Cobeta-adenosyltransferase, EC 2.5.1.17
   Cobinamide + ATP <-> Triphosphate + Adenosyl cobinamide  (cytosol)
   Genes: pac:PPA1236 or pac:PPA0437

3. ATP:cob(I)yrinic acid-a,c-diamide Cobeta-adenosyltransferase, EC 2.5.1.17
   Cob(I)yrinate diamide + ATP <-> Adenosyl cobyrinate diamide + Triphosphate  (cytosol)
   Genes: pac:PPA1236 or pac:PPA0437

4. Atp:Cob(I)Alamin Co-Beta-Adenosyltransferase, EC 2.5.1.17
   Cbl + ATP <-> Calomide + Triphosphate  (cytosol)
   Genes: pac:PPA1236 or pac:PPA0437

5. Cobs, EC 2.7.8.26
   alpha-Ribazole + Adenosylcobinamide-GDP <-> H+ + GMP + Calomide  (cytosol)
   Genes: pak:HMPREF0675_3476

6. adenosylcobyric acid synthase (glutamine-hydrolysing), EC 6.3.5.10
   4 H2O + 4 ATP + 4 L-Glutamine + Adenosyl cobyrinate diamide <-> Adenosylcobyric acid + 4 ADP + 4 Phosphate + 4 L-Glutamate + 4 H+  (cytosol)
   Genes: sal:Sala_2756 or pac:PPA0419

7. Cobyrinate:L-Glutamine Amido-Ligase (Adp-Forming), EC 6.3.5.11
   Cobyrinate + 2 H2O + 2 ATP + 2 L-Glutamine <-> 2 ADP + 2 Phosphate + 2 L-Glutamate + 2 H+ + Cob(II)yrinate diamide  (cytosol)
   Genes: pak:HMPREF0675_3472

8. rxn06887, EC 6.3.5.9
   Hydrogenobyrinate + 2 H2O + 2 ATP + 2 L-Glutamine <-> 2 ADP + 2 Phosphate + 2 L-Glutamate + 2 H+ + Hydrogenobyrinate diamide  (cytosol)
   Genes: pak:HMPREF0675_3472

9. Hydrogenobyrinic-Acid-A,C-Diamide:Cobalt Cobalt-Ligase (Adp-Forming), EC 6.6.1.2
   Hydrogenobyrinate diamide + H2O + ATP + Co2+ <-> Cob(II)yrinate diamide + ADP + Phosphate + 5 H+  (cytosol)
   Genes: pak:HMPREF0675_3861 or pak:HMPREF0675_3105 or pra:PALO_10095

10. Adenosylcobinamide-Phosphate Synthase, EC 6.3.1.10
   (R)-1-Aminopropan-2-yl phosphate + ATP + Adenosylcobyric acid <-> Adenosyl cobinamide phosphate + ADP + Phosphate + H+  (cytosol)
   Genes: pak:HMPREF0675_3451

11. adenosylcobyric acid:(R)-1-aminopropan-2-ol ligase (ADP-forming), EC 6.3.1.10
   1-Aminopropan-2-ol + ATP + Adenosylcobyric acid <-> ADP + Phosphate + H+ + Adenosyl cobinamide  (cytosol)
   Genes: pak:HMPREF0675_3451

12. CobT, EC 2.4.2.21
   Dimethylbenzimidazole + Nicotinate ribonucleotide <-> Niacin + alpha-Ribazole 5'-phosphate + H+  (cytosol)
   Genes: pak:HMPREF0675_4010 or bpsa:BBU_1201 or bpl:BURPS1106A_1037 or pak:HMPREF0675_3475

13. alpha-ribazole 5-phosphate phosphatase, EC 3.1.3.73
   H2O + alpha-Ribazole 5'-phosphate -> alpha-Ribazole + Phosphate  (cytosol)
   Genes: tsm:ASU32_15100 or mhas:MHAS_01469

14. Anaerobic Cobalt Chelatase, EC 4.99.1.3
   Co2+ + Sirohydrochlorin <-> Cobalt-precorrin 2 + 2 H+  (cytosol)
   Genes: stsi:A4E84_09375 or pak:HMPREF0675_3456 or kal:KALB_1452 or lgo:JCM16774_2166

15. S-adenosyl-L-methionine:cobalt-factor-II C20-methyltransferase, EC 2.1.1.151
   S-Adenosyl-L-methionine + Cobalt-precorrin 2 <-> Cobalt-factor III + S-Adenosyl-homocysteine + H+  (cytosol)
   Genes: pak:HMPREF0675_3453

16. S-Adenosyl-L-Methionine:Cobalt-Precorrin-5B (C1)-Methyltransferase, EC 2.1.1.195
   S-Adenosyl-L-methionine + Cobalt-precorrin 5B <-> S-Adenosyl-homocysteine + Cobalt-precorrin 6 + H+  (cytosol)
   Genes: fpr:FP2_02770 or pth:PTH_0951 or fpra:CG447_11805 or fpa:FPR_29210

17. Uroporphyrinogen Methyltransferase, EC 2.1.1.107
   2 S-Adenosyl-L-methionine + UroporphyrinogenIII <-> Precorrin 2 + 2 S-Adenosyl-homocysteine + H+  (cytosol)
   Genes: fll:EI427_04130 or pak:HMPREF0675_3473 or pac:PPA0323

18. S-Adenosyl-L-methionine:precorrin-3B C17-methyltransferase, EC 2.1.1.131
   Precorrin 3B + S-Adenosyl-L-methionine <-> Precorrin 4 + S-Adenosyl-homocysteine + 2 H+  (cytosol)
   Genes: pak:HMPREF0675_3455

19. precorrin-3B C17-methyltransferase, EC 2.1.1.131
   Cobalt-precorrin 3 + S-Adenosyl-L-methionine <-> Cobalt-precorrin 4 + S-Adenosyl-homocysteine + H+  (cytosol)
   Genes: pak:HMPREF0675_3455

20. S-adenosyl-L-methionine:precorrin-4 C11 methyltransferase, EC 2.1.1.133
   S-Adenosyl-L-methionine + Precorrin 4 <-> Precorrin 5 + S-Adenosyl-homocysteine + H+  (cytosol)
   Genes: pak:HMPREF0675_3454

21. Precorrin-4 C11-Methyltransferase, EC 2.1.1.133
   S-Adenosyl-L-methionine + Cobalt-precorrin 4 <-> S-Adenosyl-homocysteine + Cobalt-precorrin 5  (cytosol)
   Genes: pak:HMPREF0675_3454

22. S-Adenosyl-L-Methionine:1-Precorrin-6Y C5,15-Methyltransferase (C-12-Decarboxylating), EC 2.1.1.132
   Precorrin 6B + 2 S-Adenosyl-L-methionine <-> Precorrin 8 + CO2 + 2 S-Adenosyl-homocysteine + 2 H+  (cytosol)
   Genes: pac:PPA0436

23. Precorrin 5 <=> Precorrin 6X, EC 2.1.1.152
   H2O + S-Adenosyl-L-methionine + Precorrin 5 <-> S-Adenosyl-homocysteine + Acetate + 2 H+ + Precorrin 6A  (cytosol)
   Genes: pak:HMPREF0675_4977

24. S-Adenosyl-L-methionine:precorrin-4 C20-methyltransferase, EC 2.1.1.130
   S-Adenosyl-L-methionine + Precorrin 2 <-> Precorrin 3A + S-Adenosyl-homocysteine + H+  (cytosol)
   Genes: pak:HMPREF0675_3453

25. precorrin-6Y:NADP+ oxidoreductase, EC 1.3.1.54
   Precorrin 6B + NADP <-> Precorrin 6A + NADPH + H+  (cytosol)
   Genes: pak:HMPREF0675_3474

26. Precorrin 8X 11,12-methylmutase, EC 5.4.1.2, 5.4.99.61
   3 H+ + Precorrin 8 <-> Hydrogenobyrinate  (cytosol)
   Genes: pak:HMPREF0675_3464

27. Cobalt-Precorrin5A Hydrolase, EC 3.7.1.12
   Cobalt-precorrin 5 + H2O <-> H+ + Acetaldehyde + Cobalt-precorrin 5B  (cytosol)
   Genes: pak:HMPREF0675_3455

28. precorrin-6A reductase, EC 1.3.1.54
   NADPH + 2 H+ + Cobalt-precorrin 6 <-> Cobalt-precorrin 6B + NADP  (cytosol)
   Genes: pak:HMPREF0675_3474

29. (S)-4-Amino-5-oxopentanoate 4,5-aminomutase, EC 5.4.3.8
   L-Glutamate1-semialdehyde <-> 5-Aminolevulinate  (cytosol)
   Genes: pak:HMPREF0675_3344 or ckp:ckrop_1905

30. 5-Aminolevulinate hydro-lyase(adding 5-aminolevulinate and, EC 4.2.1.24
   2 5-Aminolevulinate -> 2 H2O + H+ + Porphobilinogen  (cytosol)
   Genes: pak:HMPREF0675_3345

31. (4-[2-carboxyethyl]-3-[carboxymethyl]pyrrol-2-yl)methyltransferase (hydrolysing), EC 2.5.1.61, 4.3.1.8
   4 Porphobilinogen + H2O -> 4 NH3 + Hydroxymethylbilane  (cytosol)
   Genes: pav:TIA2EST22_01535

32. Hydroxymethylbilane hydro-lyase(cyclizing), EC 4.2.1.75
   Hydroxymethylbilane <-> UroporphyrinogenIII + H2O  (cytosol)
   Genes: pak:HMPREF0675_3346 or pac:PPA0323

33. Uroporphyrinogen Iii Decarboxylase, EC 4.1.1.37
   4 H+ + UroporphyrinogenIII -> CoproporphyrinogenIII + 4 CO2  (cytosol)
   Genes: pak:HMPREF0675_3349

34. Coproporphyrinogen-Iii:S-Adenosyl-L-Methionine Oxidoreductase(Decarboxylating), EC 1.3.98.3, 1.3.99.22
   2 S-Adenosyl-L-methionine + CoproporphyrinogenIII <-> 2 CO2 + 2 L-Methionine + ProtoporphyrinogenIX + 2 5'-Deoxyadenosine  (cytosol)
   Genes: dca:Desca_1885

35. Protoporphyrinogen Oxidase (Ppox), EC 1.3.3.4
   2 ProtoporphyrinogenIX + 3 O2 <-> 2 Protoporphyrin + 6 H2O  (cytosol)
   Genes: pax:TIA2EST36_10160 or pak:HMPREF0675_3348 or masz:C9I28_14880

36. Magnesium-protoporphyrin IX chelatase, EC 6.6.1.1
   Mg + H2O + ATP + Protoporphyrin <-> Mg-protoporphyrin IX + ADP + Phosphate + 3 H+  (cytosol)
   Genes: pak:HMPREF0675_3858 or pac:PPA0100 or pak:HMPREF0675_3859 or pak:HMPREF0675_3104 or mka:MK0192 or mass:CR152_27465

37. FCLT, EC 4.99.1.1
   Protoporphyrin + Fe2+ <-> Heme + 2 H+  (cytosol)
   Genes: pak:HMPREF0675_3351

38. Heme O Biosynthesis, EC 2.5.1.-
   Heme + H2O + Farnesyldiphosphate <-> hemeO + PPi + H+  (cytosol)
   Genes: pak:HMPREF0675_4628

39. RXN-10642, EC 4.1.1.37
   UroporphyrinogenI + 4 H+ -> CoproporphyrinogenI + 4 CO2  (cytosol)
   Genes: pak:HMPREF0675_3349

40. precorrin-8X methylmutase, EC 5.4.1.2, 5.4.99.60
   Cobalt-precorrin 8 <-> H+ + Cobyrinate  (cytosol)
   Genes: pak:HMPREF0675_3464

41. Atp-Dependent Ferredoxin:Protochlorophyllide-A 7,8-Oxidoreductase, EC 1.18.-.-, 1.3.7.7
   Protochlorophyllide + H2O + ATP + H+ <-> Chlorophyllide + ADP + Phosphate  (cytosol)
   Genes: pvi:Cvib_0283

Subsystem: Porphyrin and chlorophyll metabolism